One subsystem of AGORA 1.03 Listeria monocytogenes 4a L99, a genome-scale metabolic model of Listeria monocytogenes 4a L99: 11 reactions and 13 genes.

reaction | equation | compartment | EC | gene rule | PMID
3-deoxy-D-arabino-heptulosonate 7-phosphate synthetase | D-Erythrose 4-phosphate + Water + Phosphoenolpyruvate => 2-Dehydro-3-deoxy-D-arabino-heptonate 7-phosphate + hydrogenphosphate | cytosol | 2.5.1.54 | 565047.3.peg.1683 | -
3-dehydroquinate synthase | 2-Dehydro-3-deoxy-D-arabino-heptonate 7-phosphate => 3-Dehydroquinate + hydrogenphosphate | cytosol | 4.2.3.4 | 565047.3.peg.2010 | -
3-dehydroquinate dehydratase, irreversible | 3-Dehydroquinate => 3-Dehydroshikimate + Water | cytosol | 4.2.1.10 | 565047.3.peg.508 | -
shikimate dehydrogenase | 3-Dehydroshikimate + proton + Nicotinamide adenine dinucleotide phosphate - reduced <=> Nicotinamide adenine dinucleotide phosphate + Shikimate | cytosol | 1.1.1.25, 1.1.1.282 | (565047.3.peg.507 or 565047.3.peg.2328) or 565047.3.peg.1567 | -
shikimate kinase | ATP + Shikimate => ADP + proton + Shikimate 5-phosphate | cytosol | 2.7.1.71 | 565047.3.peg.1826 | -
3-phosphoshikimate 1-carboxyvinyltransferase | Phosphoenolpyruvate + Shikimate 5-phosphate <=> 5-O-(1-Carboxyvinyl)-3-phosphoshikimate + hydrogenphosphate | cytosol | 2.5.1.19 | 565047.3.peg.2006 | -
chorismate synthase | 5-O-(1-Carboxyvinyl)-3-phosphoshikimate => chorismate + hydrogenphosphate | cytosol | 4.2.3.5 | 565047.3.peg.2011 | -
chorismate mutase | chorismate => Prephenate | cytosol | 5.4.99.5 | 565047.3.peg.2009 | -
L-arogenate:2-oxoglutarate aminotransferase | L-Arogenate + Oxaloacetate <=> L-aspartate(1-) + Prephenate | cytosol | - | 565047.3.peg.2404 or 565047.3.peg.2008 | -
prephenate dehydratase | proton + Prephenate => carbon dioxide + Water + keto-phenylpyruvate | cytosol | 4.2.1.51, 4.2.1.91 | 565047.3.peg.1614 | -
Phenylalanine Transaminase | 2-Oxoglutarate + L-phenylalanine <=> L-glutamate(1-) + keto-phenylpyruvate | cytosol | 2.6.1.1, 2.6.1.5, 2.6.1.57 | 565047.3.peg.2008 and (565047.3.peg.2404 or 565047.3.peg.2008) | -

Subsystem: Phenylalanine metabolism